Alternate Carbon, Levulinate Metabolism in an organism or community that the file does not name
Subsystem of SRR9220606.asm1 (Gibbons-Lab/2021_microbiome_course_data), a genome-scale metabolic model of an organism or community that the file does not name. It holds 7 reactions and 1 gene.
The model file names no subsystems; reactions are grouped by the subsystem or pathway that their identifiers have in BiGG, VMH, KEGG or MetaCyc, so a group may be only a fragment of its pathway.

reaction | equation | compartment | EC | gene rule | PMID
LEVUACOAL: Levulinate CoA ligase | 4 Oxopentanoate + ATP + CoA => 4 Oxopentanoyl CoA + AMP + Diphosphate | cytosol | - | - | -
4OXPTCOADHx: 4 Oxopentanoyl CoA 4 dehydrogenase (NAD) | 4 Oxopentanoyl CoA + H+ + NADH => 4 Hydroxypentanoyl CoA + NAD+ | cytosol | - | k141_949_325 | -
4HPTNCOAK: 4 Hydroxypentanoyl CoA kinase | 4 Hydroxypentanoyl CoA + ATP => 4 Phosphooxypentanoyl CoA + ADP + H+ | cytosol | - | - | -
4POPCOAM: 4 (Phosphooxy pentanoyl CoA mutase | 4 Phosphooxypentanoyl CoA => 3 Pentenoyl CoA + Phosphate | cytosol | - | - | -
4POPCOAM2: 4 (Phosphooxy pentanoyl CoA mutase | 3 Pentenoyl CoA <=> 2 Pentenoyl CoA | cytosol | - | - | -
4POPCOAM3: 4 (Phosphooxy pentanoyl CoA mutase | 2 Pentenoyl CoA + H2O => 3-Hydroxypentoyl-CoA | cytosol | - | - | -
4OXPTCOADHy: 4 Oxopentanoyl CoA 4 dehydrogenase (NADP) | 4 Oxopentanoyl CoA + H+ + NADPH => 4 Hydroxypentanoyl CoA + NADP+ | cytosol | - | k141_949_325 | -